A KEGG organism pathway
Organism: Escherichia coli UM146 (Prokaryotes > Bacteria > Enterobacteria > Escherichia)
The steps and any description are KEGG's general ones. This genome's genes are matched to them by orthology.

## Reaction sequence 1
(1) D-Glucose 1-phosphate => dTDP-glucose. dTTP + D-Glucose 1-phosphate <=> Diphosphate + dTDP-glucose (R02328, EC 2.7.7.24). Catalysed by glucose-1-phosphate thymidylyltransferase: UM146_06600, UM146_19085.
(2) dTDP-glucose => dTDP-4-oxo-6-deoxy-D-glucose. dTDP-glucose <=> dTDP-4-oxo-6-deoxy-D-glucose + H2O (R06513, EC 4.2.1.46). Catalysed by dTDP-glucose 4,6-dehydratase: UM146_06590, UM146_19080.
(3) dTDP-4-oxo-6-deoxy-D-glucose <=> dTDP-4-dehydro-beta-L-rhamnose (R06514, EC 5.1.3.13). Catalysed by dTDP-4-dehydrorhamnose 3,5-epimerase: UM146_06605.
(4) dTDP-4-dehydro-beta-L-rhamnose => dTDP-L-rhamnose. dTDP-L-rhamnose + NADP+ <=> dTDP-4-dehydro-beta-L-rhamnose + NADPH + H+ (R02777, EC 1.1.1.133). Catalysed by dTDP-4-dehydrorhamnose reductase: UM146_06595.

## Reaction sequence 2
(1) D-Glucose 1-phosphate => dTDP-glucose. Reaction R02328 (UM146_06600, UM146_19085), as in step 1 of reaction sequence 1.
(2) dTDP-glucose => dTDP-4-oxo-6-deoxy-D-glucose. Reaction R06513 (UM146_06590, UM146_19080), as in step 2 of reaction sequence 1.
(3) dTDP-4-oxo-6-deoxy-D-glucose => dTDP-4-amino-4,6-dideoxy-D-galactose. dTDP-4-amino-4,6-dideoxy-D-galactose + 2-Oxoglutarate <=> dTDP-4-oxo-6-deoxy-D-glucose + L-Glutamate (R04438, EC 2.6.1.59). Catalysed by dTDP-4-amino-4,6-dideoxygalactose transaminase: UM146_19095.
(4) dTDP-4-amino-4,6-dideoxy-D-galactose => dTDP-4-acetamido-4,6-dideoxy-alpha-D-galactose. Acetyl-CoA + dTDP-4-amino-4,6-dideoxy-D-galactose <=> CoA + dTDP-4-acetamido-4,6-dideoxy-alpha-D-galactose (R10142, EC 2.3.1.210). Catalysed by dTDP-4-amino-4,6-dideoxy-D-galactose acyltransferase: UM146_19090.

## Reaction sequence 3
(1) GDP-mannose => GDP-4-dehydro-6-deoxy-D-mannose. GDP-mannose <=> GDP-4-dehydro-6-deoxy-D-mannose + H2O (R00888, EC 4.2.1.47). Catalysed by GDPmannose 4,6-dehydratase: UM146_06525.
(2) GDP-4-dehydro-6-deoxy-D-mannose => GDP-L-fucose. GDP-L-fucose + NADP+ <=> GDP-4-dehydro-6-deoxy-D-mannose + NADPH + H+ (R05692, EC 1.1.1.271). Catalysed by GDP-L-fucose synthase: UM146_06530.

## Reaction sequence 4
(1) UDP-N-acetyl-alpha-D-glucosamine <=> UDP-N-acetyl-D-mannosamine (R00420, EC 5.1.3.14). Catalysed by UDP-N-acetylglucosamine 2-epimerase (non-hydrolysing): UM146_19070.
(2) UDP-N-acetyl-D-mannosamine => UDP-N-acetyl-D-mannosaminouronate. UDP-N-acetyl-D-mannosamine + 2 NAD+ + H2O <=> UDP-N-acetyl-D-mannosaminouronate + 2 NADH + 2 H+ (R03317, EC 1.1.1.336). Catalysed by UDP-N-acetyl-D-mannosaminuronic acid dehydrogenase: wecC (UM146_19075).

## Reaction sequence 5 (genes listed for only part of it)
(1) UDP-N-acetyl-alpha-D-glucosamine => N-Acetyl-D-mannosamine. UDP-N-acetyl-alpha-D-glucosamine + H2O <=> N-Acetyl-D-mannosamine + UDP (R00414, EC 3.2.1.183). Catalysed by UDP-N-acetylglucosamine 2-epimerase (hydrolysing): UM146_01630.
(2) N-Acetyl-D-mannosamine => N-Acetylneuraminate. Reaction R01804. No gene is listed for this step.
(3) N-Acetylneuraminate <=> CMP-N-acetylneuraminate. CTP + N-Acetylneuraminate <=> Diphosphate + CMP-N-acetylneuraminate (R01117, EC 2.7.7.43). Catalysed by N-acylneuraminate cytidylyltransferase: UM146_01625.

## Further reactions
- UDP-glucose => UDP-glucuronate. UDP-glucose + H2O + 2 NAD+ <=> UDP-glucuronate + 2 NADH + 2 H+ (R00286, EC 1.1.1.22). Catalysed by UDPglucose 6-dehydrogenase: UM146_06655.
- D-Mannose 1-phosphate <=> GDP-mannose. GTP + D-Mannose 1-phosphate <=> Diphosphate + GDP-mannose (R00885, EC 2.7.7.13). Catalysed by mannose-1-phosphate guanylyltransferase: UM146_06550.
- N-Glycoloyl-neuraminate <=> CMP-N-glycoloylneuraminate. CTP + N-Glycoloyl-neuraminate <=> Diphosphate + CMP-N-glycoloylneuraminate (R04215, EC 2.7.7.43). Catalysed by N-acylneuraminate cytidylyltransferase: UM146_01625.
- D-Glucose 1-phosphate <=> UDP-glucose. UTP + D-Glucose 1-phosphate <=> Diphosphate + UDP-glucose (R00289, EC 2.7.7.9). Catalysed by UTP--glucose-1-phosphate uridylyltransferase: UM146_06585, UM146_10890.
- N-Acetyl-alpha-D-glucosamine 1-phosphate => UDP-N-acetyl-alpha-D-glucosamine. UTP + N-Acetyl-alpha-D-glucosamine 1-phosphate <=> Diphosphate + UDP-N-acetyl-alpha-D-glucosamine (R00416, EC 2.7.7.23). Catalysed by bifunctional UDP-N-acetylglucosamine pyrophosphorylase / glucosamine-1-phosphate N-acetyltransferase: glmU (UM146_18840).

## Other genes on the map
- UM146_13860: UDP-galactose-4-epimerase [K01784; EC 5.1.3.2]
- UM146_09090: mannose-6-phosphate isomerase [K01809; EC 5.3.1.8]
- UM146_06555: phosphomannomutase CpsG [K01840; EC 5.4.2.8]

## Compounds on the reference map, across all species
UDP-glucose; UDP-N-acetyl-alpha-D-glucosamine; UDP-alpha-D-galactose; D-Fructose 6-phosphate; GDP-mannose; D-Glucose 1-phosphate; CMP-N-acetylneuraminate; UDP-glucuronate; UDP-N-acetyl-D-galactosamine; N-Acetylneuraminate; D-Mannose 6-phosphate; GDP-L-fucose; CDP-glucose; UDP-D-galacturonate; D-Mannose 1-phosphate; N-Acetyl-D-mannosamine; dTDP-4-dehydro-beta-L-rhamnose; dTDP-glucose; UDP-N-acetyl-D-mannosamine; CDP-4-dehydro-6-deoxy-D-glucose; GDP-4-dehydro-6-deoxy-D-mannose; CDP-abequose; UDP-L-iduronate; GDP-6-deoxy-D-talose; GDP-6-deoxy-D-mannose; dTDP-6-deoxy-beta-L-talose; dTDP-L-rhamnose; CDP-3,6-dideoxy-D-glucose; CDP-3,6-dideoxy-D-mannose; UDP-alpha-D-galactofuranose; dTDP-4-amino-4,6-dideoxy-D-glucose; CDP-4-dehydro-3,6-dideoxy-D-glucose; dTDP-4-amino-4,6-dideoxy-D-galactose; N-Acetyl-alpha-D-glucosamine 1-phosphate; UDP-N-acetyl-2-amino-2-deoxy-D-glucuronate; UDP-2-acetamido-4-dehydro-2,6-dideoxyglucose; UDP-2-acetamido-4-amino-2,4,6-trideoxy-alpha-D-glucose; dTDP-4-acetamido-4,6-dideoxy-D-glucose; UDP-N-acetyl-D-mannosaminouronate; dTDP-D-fucose; dTDP-4-oxo-6-deoxy-D-glucose; dTDP-3-oxo-6-deoxy-D-glucose; dTDP-3-amino-3,6-dideoxy-D-glucose; UDP-N-acetyl-D-galactosaminuronic acid; CDP-4-dehydro-3,6-dideoxy-D-glucose epimer; CDP-ascarylose; UDP-2,3-diacetamido-2,3-dideoxy-alpha-D-glucuronate; UDP-2,3-diacetamido-2,3-dideoxy-alpha-D-mannuronate; UDP-2-acetamido-2,6-dideoxy-beta-L-arabino-hexos-4-ulose; dTDP-3-amino-3,6-dideoxy-alpha-D-galactopyranose; dTDP-3-dehydro-6-deoxy-alpha-D-galactopyranose; UDP-4-amino-4,6-dideoxy-N-acetyl-beta-L-altrosamine; UDP-2,4-bis(acetamido)-2,4,6-trideoxy-beta-L-altropyranose; 2,4-Bis(acetamido)-2,4,6-trideoxy-beta-L-altropyranose; Pseudaminic acid; CMP-pseudaminic acid; dTDP-3-acetamido-3,6-dideoxy-alpha-D-galactopyranose; UDP-2-acetamido-3-amino-2,3-dideoxy-alpha-D-glucuronate; UDP-2-acetamido-2-deoxy-alpha-D-ribo-hex-3-uluronate; dTDP-4-acetamido-4,6-dideoxy-alpha-D-galactose; GDP-4-dehydro-3,6-dideoxy-alpha-D-mannose; GDP-beta-L-colitose; GDP-4-amino-4,6-dideoxy-alpha-D-mannose; GDP-4-acetamido-4,6-dideoxy-alpha-D-mannose; dTDP-alpha-D-fucofuranose; UDP-2-acetamido-2,6-dideoxy-beta-L-talose; UDP-2-acetamido-2,6-dideoxy-beta-L-lyxo-4-hexulose; UDP-N-acetyl-beta-L-fucosamine; UDP-2-acetamido-2-deoxy-alpha-D-galacturonamide; UDP-2,3-dideoxy-2-acetamido-3-acetamidino-alpha-D-mannuronic acid; UDP-2-acetamido-4-(D-alanylamino)-2,4,6-trideoxy-alpha-D-glucopyranose; UDP-2-acetamido-4-(D-alanylamino)-2,4,6-trideoxy-alpha-D-mannopyranose; 2-Acetamido-4-(D-alanylamino)-2,4,6-trideoxy-D-mannopyranose; 5-N-Acetyl-7-N-(D-alanyl)-legionaminic acid; CMP-5-N-acetyl-7-N-(D-alanyl)-legionaminic acid; UDP-2,4-diacetamido-2,4,6-trideoxy-beta-L-idose; UDP-2,4-diacetamido-2,4,6-trideoxy-beta-L-gulose; 2,4-Diacetamido-2,4,6-trideoxy-beta-L-gulose; 5,7-Diacetamido-3,5,7,9-tetradeoxy-L-glycero-D-galacto-non-2-ulosonic acid; CMP-5,7-diacetamido-3,5,7,9-tetradeoxy-L-glycero-D-galacto-non-2-ulosonic acid; dTDP-3-acetamido-3,6-dideoxy-alpha-D-glucose; UDP-2-acetamido-2,6-dideoxy-beta-L-mannose; UDP-2-acetamido-2,6-dideoxy-beta-L-glucose; UDP-2-acetamido-2,6-dideoxy-alpha-D-galactose; UDP-2-acetamido-2,6-dideoxy-alpha-D-glucose; UDP-2,6-dideoxy-2-acetamidino-beta-L-galactose; UDP-4-amino-4,6-dideoxy-N-acetyl-beta-L-idosamine; GDP-N-formyl-alpha-D-perosamine; UDP-2-acetamido-4-amino-2,4,6-trideoxy-D-galactose; UDP-2-acetamido-2-deoxy-L-altruronic acid

This pathway is O-Antigen nucleotide sugar biosynthesis - Escherichia coli UM146.
KEGG pathway elu00541
Class: Metabolism > Glycan biosynthesis and metabolism

The O-antigen is a repetitive glycan polymer with a repeat unit of two to six sugar residues, and comprises the outermost and immunogenic domain of the lipopolysaccharide (map00540). Most of the sugar residues are derived from nucleotide sugars and the genes for their biosynthesis seem to be well conserved among Gram-negative bacterial species. They include UDP-sugars synthesized from Glc-1P via UDP-Glc or from GlcNAc-1P via UDP-GlcNAc, GDP-sugars synthesized from Fru-6P via GDP-Man, and dTDP-sugars and CDP-sugars synthesized from Glc-1P via dTDP-Glc and CDP-Glc, respectively. CMP-sugars are also synthesized from UDP-GlcNAc. The O-antigen nucleotide sugar biosynthesis genes often form gene clusters with glycosyltransferase genes and other processing genes such as for translocation and polymerization.

## Modules complete in this genome
- CMP-KDO biosynthesis, ribulose-5P => CMP-KDO (M00063)
- ADP-LDmanHep biosynthesis, sedoheptulose-7P => ADP-LDmanHep (M00064)
- Und-P-alpha-L-Ara4N biosynthesis, UDP-Glc => UDP-L-Ara4FN => Und-P-alpha-L-Ara4N (M00761)
- dTDP-L-Rha biosynthesis, Glc-1P => dTDP-L-Rha (M00793)
- GDP-L-Fuc biosynthesis, GDP-Man => GDP-L-Fuc (M01016)
- UDP-ManNAcA biosynthesis, UDP-GlcNAc => UDP-ManNAcA (M01014)
- dTDP-D-Fuc4NAc biosynthesis, Glc-1P => dTDP-D-Fuc4NAc (M01025)

## Related pathways
- Amino sugar and nucleotide sugar metabolism
